SRR9274688.asm1 (Gibbons-Lab/2021_microbiome_course_data): Energy Production and Conversion
Organism: an organism or community that the file does not name
8 reactions and 7 genes.
The model file names no subsystems; reactions are grouped by the subsystem or pathway that their identifiers have in BiGG, VMH, KEGG or MetaCyc, so a group may be only a fragment of its pathway.

1. Acetolactate synthase, EC 2.2.1.6
   H+ + Pyruvate + Thiamine diphosphate -> CO2 + Hydroxy ethyl Thiamin diphosphate  (cytosol)
   Genes: k141_282_2

2. FADH2 dehydrogenase (menaquinone 7 as acceptor)
   FADH2 + Menaquinone 7 -> FAD + Menaquinol 7  (cytosol)
   Genes: k141_193_7

3. Isocitrate:NADP+ oxidoreductase (decarboxylating)
   Isocitrate + NADP+ <-> H+ + NADPH + Oxalosuccinate  (cytosol)
   Genes: k141_178_20

4. Oxalosuccinate carboxy-lyase (2-oxoglutarate-forming)
   H+ + Oxalosuccinate -> 2-Oxoglutarate + CO2  (cytosol)
   Genes: k141_178_20

5. Phosphofructokinase (s7p)
   ATP + Sedoheptulose 7-phosphate -> ADP + Sedoheptulose 1,7-bisphosphate + H+  (cytosol)
   Genes: k141_178_28

6. Pyruvate:menaquinone oxidoreductase
   H2O + Menaquinone 7 + Pyruvate -> Acetate + CO2 + Menaquinol 7  (cytosol)
   Genes: k141_220_35

7. Acetyl-CoA synthetase
   Acetate + ATP + CoA -> Acetyl-CoA + AMP + Diphosphate  (cytosol)
   Genes: k141_277_9

8. Succinate dehydrogenase dehydrogenase (menaquinone 8 as acceptor)
   FAD + 2 H+ + Menaquinone 7 + Succinate -> FADH2 + Fumarate + Menaquinol 7  (cytosol)
   Genes: k141_26_3

Genes: k141_282_2, k141_277_9, k141_193_7, k141_178_20, k141_178_28, k141_220_35, k141_26_3